SRR9275428.asm1 (Gibbons-Lab/2021_microbiome_course_data): Pyruvate metabolism
Organism: an organism or community that the file does not name
13 reactions and 14 genes.
The model file names no subsystems; reactions are grouped by the subsystem or pathway that their identifiers have in BiGG, VMH, KEGG or MetaCyc, so a group may be only a fragment of its pathway.

1. Acetate kinase, EC 2.7.2.1, 2.7.2.15
   Acetate + ATP <=> Acetyl phosphate + ADP  (cytosol)
   Genes: k141_36_14 or k141_36_145
   Rhea 11352, 11353; KEGG R00315; MetaNetX MNXR95269

2. Phosphotransacetylase, EC 2.3.1.8
   Acetyl-CoA + Phosphate <=> Acetyl phosphate + Coenzyme A  (cytosol)
   Genes: k141_36_13
   Rhea 19521, 19522; KEGG R00230; MetaNetX MNXR103319

3. Alcohol dehydrogenase (L-lactaldehyde), EC 1.1.1.21, 1.1.1.6, 1.1.1.78
   L-Lactaldehyde + Nicotinamide adenine dinucleotide <=> H+ + Methylglyoxal + Nicotinamide adenine dinucleotide - reduced  (cytosol)
   Genes: k141_36_153 or k141_59_7
   KEGG R02531, R10715; MetaNetX MNXR95715

4. PANO
   H2O + Methylglyoxal + Nicotinamide adenine dinucleotide => 2 H+ + Nicotinamide adenine dinucleotide - reduced + Pyruvate  (cytosol)
   Genes: k141_36_165

5. D3AIBT
   D-3-Amino-isobutanoate + Pyruvate <=> 2-Methyl-3-oxopropanoate + L-Alanine  (cytosol)

6. Pyruvate formate lyase, EC 2.3.1.54
   Coenzyme A + Pyruvate => Acetyl-CoA + Formate  (cytosol)
   Genes: k141_46_13 or (k141_46_13 and k141_46_14)
   Rhea 11844, 11845; KEGG R00212; MetaNetX MNXR102514

7. Acetaldehyde dehydrogenase (acetylating), EC 1.2.1.10
   Acetaldehyde + Coenzyme A + Nicotinamide adenine dinucleotide <=> Acetyl-CoA + H+ + Nicotinamide adenine dinucleotide - reduced  (cytosol)
   Genes: k141_44_24
   Rhea 23288, 23289; KEGG R00228; MetaNetX MNXR95210

8. Aldose reductase (acetol)
   Acetol cytosol + H+ + Nicotinamide adenine dinucleotide phosphate - reduced => (S)-Propane-1,2-diol + Nicotinamide adenine dinucleotide phosphate  (cytosol)
   Genes: k141_32_160 or k141_44_24
   MetaNetX MNXR95789

9. D-Lactaldehyde NAD+ oxidoreductase (glutathione-formylating)
   Reduced glutathione + D-Lactaldehyde + Nicotinamide adenine dinucleotide <=> H+ + (R)-S-Lactoylglutathione + Nicotinamide adenine dinucleotide - reduced  (cytosol)
   Genes: k141_59_7
   KEGG R03082; MetaNetX MNXR101009

10. Lactate racemase, EC 5.1.2.1
   L-Lactate <=> D-Lactate  (cytosol)
   Genes: k141_32_144
   Rhea 10960, 10961; KEGG R01450; MetaNetX MNXR101281

11. Sodium transport out via ABC system, EC 3.6.3.15, 3.6.3.7
   ATP [cytosol] + H2O [cytosol] + Sodium [cytosol] => ADP [cytosol] + H+ [cytosol] + Sodium [extracellular space] + Phosphate [cytosol]
   Genes: k141_60_32
   Rhea 14633, 14634; MetaNetX MNXR101802

12. Alcohol dehydrogenase  reverse rxn  acetaldehyde   ethanol, EC 1.1.1.1, 1.1.1.71
   Acetaldehyde + H+ + Nicotinamide adenine dinucleotide - reduced <=> Ethanol + Nicotinamide adenine dinucleotide  (cytosol)
   Genes: k141_36_130 or k141_49_26 or k141_59_7
   Rhea 25290, 25291; KEGG R00754; MetaNetX MNXR95725

13. Alcohol dehydrogenase (ethanol), EC 1.1.1.1, 1.1.1.71
   Ethanol + Nicotinamide adenine dinucleotide <=> Acetaldehyde + H+ + Nicotinamide adenine dinucleotide - reduced  (cytosol)
   Genes: k141_36_130 or k141_44_24 or k141_49_26 or k141_59_7
   Rhea 25290, 25291; KEGG R00754; MetaNetX MNXR95725

Genes: k141_44_24, k141_36_14, k141_36_145, k141_36_153, k141_59_7, k141_36_130, k141_49_26, k141_32_160, k141_32_144, k141_60_32, k141_36_165, k141_46_13, k141_46_14, k141_36_13